# De Novo Triacylglycerol Biosynthesis TG(20:1(11Z)/20:2(11Z,14Z)/18:4(6Z,9Z,12Z,15Z)) (SMP0034449, PW035351)

Organism: Homo sapiens
Category: Metabolite Pathway / Metabolic

## Description
A triglyceride (TG, triacylglycerol, TAG, or triacylglyceride) is an ester derived from glycerol and three fatty acids. Triglycerides are the main constituents of body fat in humans and other animals, as well as vegetable fat. They are also present in the blood to enable the bidirectional transference of adipose fat and blood glucose from the liver, and are a major component of human skin oils. (Wikipedia) De novo biosynthesis of triglycerides is also known as the phosphatidic acid pathway, and it is mainly associated with the liver and adipose tissue. All membrane-localized enzymes are coloured dark green in the image. First, dihydroxyacetone phosphate (or glycerone phosphate) from glycolysis is used by the cytosolic enzyme glycerol-3-phosphate dehydrogenase [NAD(+)] to synthesize sn-glycerol 3-phosphate. Second, the mitochondrial outer membrane enzyme glycerol-3-phosphate acyltransferase esterifies an acyl-group to the sn-1 position of sn-glycerol 3-phosphate to form 1-acyl-sn-glycerol 3-phosphate (lysophosphatidic acid or LPA). The next three steps are localized to the endoplasmic reticulum membrane. The enzyme 1-acyl-sn-glycerol-3-phosphate acyltransferase converts LPA into phosphatidic acid (1,2-diacyl-sn-glycerol 3-phosphate) by esterifying an acyl-group to the sn-2 position of the glycerol backbone. Next, magnesium-dependent phosphatidate phosphatase catalyzes the conversion of phosphatidic acid into diacylglycerol. Last, the enzyme diacylglycerol O-acyltransferase synthesizes triacylglycerol from diacylglycerol and a fatty acyl-CoA.

## Reactions
1. NADH + Dihydroxyacetone phosphate + Hydrogen Ion => NAD + Glycerol 3-phosphate; enzyme: Glycerol-3-phosphate dehydrogenase [NAD(+)], cytoplasmic (GPD1)
2. Gondoyl-CoA + Glycerol 3-phosphate => Coenzyme A + LPA(20:1(11Z)/0:0); enzyme: Glycerol-3-phosphate acyltransferase 1, mitochondrial (GPAM)
3. LPA(20:1(11Z)/0:0) + Eicosadienoyl-CoA => Coenzyme A + PA(20:1(11Z)/20:2(11Z,14Z)); enzyme: 1-acyl-sn-glycerol-3-phosphate acyltransferase alpha (AGPAT1)
4. Water + PA(20:1(11Z)/20:2(11Z,14Z)) => DG(20:1(11Z)/20:2(11Z,14Z)/0:0) + Phosphate; enzyme: Phosphatidate phosphatase LPIN1 (LPIN1)
5. DG(20:1(11Z)/20:2(11Z,14Z)/0:0) + Stearidonoyl-CoA => Coenzyme A + TG(20:1(11Z)/20:2(11Z,14Z)/18:4(6Z,9Z,12Z,15Z)); enzyme: Diacylglycerol O-acyltransferase 1 (DGAT1)

## Linked pathways
Glycolysis via Dihydroxyacetone phosphate

## Proteins
Glycerol-3-phosphate acyltransferase 1, mitochondrial (GPAM, Q9HCL2); Glycerol-3-phosphate dehydrogenase [NAD(+)], cytoplasmic (GPD1, P21695); 1-acyl-sn-glycerol-3-phosphate acyltransferase alpha (AGPAT1, Q99943); Diacylglycerol O-acyltransferase 1 (DGAT1, O75907); Phosphatidate phosphatase LPIN1 (LPIN1, Q14693)

## Metabolites
Coenzyme A; DG(20:1(11Z)/20:2(11Z,14Z)/0:0); Dihydroxyacetone phosphate; Eicosadienoyl-CoA; Glycerol 3-phosphate; Gondoyl-CoA; Hydrogen Ion; LPA(20:1(11Z)/0:0); NAD; NADH; PA(20:1(11Z)/20:2(11Z,14Z)); Phosphate; Stearidonoyl-CoA; TG(20:1(11Z)/20:2(11Z,14Z)/18:4(6Z,9Z,12Z,15Z)); Water

## References
PMID 18238778, PMID 21873652, PMID 16214399, PMID 8944226, PMID 24549054, PMID 7772607, PMID 14702039, PMID 17974005